L-histidine biosynthesis in Escherichia coli O157:H7 str. Sakai
Subsystem of Escherichia_coli_O157:H7_str._Sakai_Metacyc (JunGeng/Microbiota-D3), a genome-scale metabolic model of Escherichia coli O157:H7 str. Sakai. It holds 10 reactions and 9 genes.

1. phosphoribosyl-ATP pyrophosphatase;phosphoribosyl-ATP pyrophosphohydrolase (HISTPRATPHYD-RXN), EC 3.6.1.31
   1-(5-phospho-beta-D-ribosyl)-ATP + H2O => 1-(5-phospho-beta-D-ribosyl)-AMP + diphosphate + 2 H+  (system)
   Genes: hisI [NP_310854.1]

2. phosphoribosyl-AMP cyclohydrolase (HISTCYCLOHYD-RXN), EC 3.5.4.19
   1-(5-phospho-beta-D-ribosyl)-AMP + H2O => 1-(5-phospho-beta-D-ribosyl)-5-[(5-phosphoribosylamino)methylideneamino]imidazole-4-carboxamide  (system)
   Genes: hisI [NP_310854.1]

3. N1-((5'-phosphoribosyl)-formimino)-5-iminoimidazole-4-carboxyamide ribonucleotide isomerase;1-(5-phosphoribosyl)-5-[(5-phosphoribosylamino)methylideneamino]imidazole-4-carboxamide isomerase;phosphoribosyl-formimino-5-aminoimidazole-4-carboxamide ribonucleotide isomerase (PRIBFAICARPISOM-RXN), EC 5.3.1.16
   1-(5-phospho-beta-D-ribosyl)-5-[(5-phosphoribosylamino)methylideneamino]imidazole-4-carboxamide => phosphoribulosylformimino-AICAR-phosphate  (system)
   Genes: hisA [NP_310852.2]

4. imidazole-glycerol-phosphate synthase;imidazole glycerol phosphate synthase (GLUTAMIDOTRANS-RXN), EC 4.3.2.10
   L-glutamine + phosphoribulosylformimino-AICAR-phosphate => 5-amino-1-(5-phospho-D-ribosyl)imidazole-4-carboxamide + D-erythro-imidazole-glycerol-phosphate + L-glutamate + H+  (system)
   Genes: hisH [NP_310851.1] or hisF [NP_310853.1]

5. imidazoleglycerol-phosphate dehydratase;imidazoleglycerolphosphate dehydratase;imidazoleglycerol phosphate dehydratase (IMIDPHOSDEHYD-RXN), EC 4.2.1.19
   D-erythro-imidazole-glycerol-phosphate => imidazole acetol-phosphate + H2O  (system)
   Genes: hisB [NP_310850.2]

6. histidinol-phosphate aminotransferase;histidinol phosphate aminotransferase;L-histidinol-phosphate:2-oxoglutarate aminotransferase (HISTAMINOTRANS-RXN), EC 2.6.1.9
   2-oxoglutarate + L-histidinol phosphate <=> L-glutamate + imidazole acetol-phosphate  (system)
   Genes: hisC [NP_310849.1]

7. L-histidinol-phosphate phosphatase;histidinol-phosphatase;histidinol phosphate phosphatase (HISTIDPHOS-RXN), EC 3.1.3.15
   L-histidinol phosphate + H2O => histidinol + phosphate  (system)
   Genes: phoA [NP_308460.2] or hisB [NP_310850.2]

8. histidinol dehydrogenase (HISTOLDEHYD-RXN)
   histidinol + NAD+ <=> histidinal + NADH + H+  (system)
   Genes: hisD [NP_310848.1]
   Evidence: PMID 8037463, 22303266

9. histidinol dehydrogenase;histidinal dehydrogenase (HISTALDEHYD-RXN)
   histidinal + NAD+ + H2O => L-histidine + NADH + 2 H+  (system)
   Genes: hisD [NP_310848.1]
   Evidence: PMID 8037463, 22303266

10. ATP-phosphoribosyl  transferase;ATP PPRTase;ATP-phosphoribosyl transferase;ATP phosphoribosyltransferase (ATPPHOSPHORIBOSYLTRANS-RXN), EC 2.4.2.17
   1-(5-phospho-beta-D-ribosyl)-ATP + diphosphate <=> ATP + H+ + 5-phospho-alpha-D-ribose 1-diphosphate  (system)
   Genes: hisG [NP_310847.1]